COA SYNTHESIS in Hungatella hathewayi DSM 13479
Subsystem of Clostridium hathewayi DSM 13479 (cgj-tang/MAMBO_MCMC_run), a genome-scale metabolic model of Hungatella hathewayi DSM 13479. It holds 4 reactions and 8 genes.
The model file names no subsystems; reactions are grouped by the subsystem or pathway that their identifiers have in BiGG, VMH, KEGG or MetaCyc, so a group may be only a fragment of its pathway.

1. 2 dehydropantoate formaldehyde lyase 3 methyl 2 oxobutanoate forming
   2-Dehydropantoate <=> 3-methyl-2-oxobutanoate + formaldehyde  (cytosol)
   Genes: g.26553.CDS.4668 [g5]

2. 2 dehydropantoate 2 reductase, EC 1.1.1.169
   2-Dehydropantoate + H+ + NADPH <=> NADP+ + (R)-Pantoate  (cytosol)
   Genes: g.26553.CDS.5101 [g1] or g.26553.CDS.205 [g342] or g.26553.CDS.5138 [g343] or g.26553.CDS.3008 [g344] or g.26553.CDS.3008 [g344] or g.26553.CDS.5138 [g343] or g.26553.CDS.205 [g342]

3. Phosphopantetheine adenylyltransferase (EC 2.7.7.3)
   ATP + H+ + Pantetheine 4'-phosphate => Dephospho-CoA + Diphosphate  (cytosol)
   Genes: g.26553.CDS.4961 [g818] or g.26553.CDS.1849 [g434]

4. (R)-4-Phosphopantothenate:L-cysteine ligase EC:6.3.2.5
   D-4'-Phosphopantothenate + CTP + L-cysteine => N-((R)-4-Phosphopantothenoyl)-L-cysteine + CMP + H+ + Diphosphate  (cytosol)
   Genes: g.26553.CDS.5585 [g736]

Genes: g.26553.CDS.4668, g.26553.CDS.5101, g.26553.CDS.205, g.26553.CDS.5138, g.26553.CDS.3008, g.26553.CDS.4961, g.26553.CDS.1849, g.26553.CDS.5585